Oxidative phosphorylation in Lactiplantibacillus plantarum WCFS1
Subsystem of Koduru2022 - Lactobacillus plantarum WCFS1  (mifne/co-cultivation-metabolic-atlas), a genome-scale metabolic model of Lactiplantibacillus plantarum WCFS1. It holds 5 reactions and 15 genes.

reaction | equation | compartment | EC | gene rule | PMID
F1ATPASE: ATP synthase (three protons for one ATP) | ADP [cytoplasm] + 3 H+ [extracellular] + Phosphate [cytoplasm] ⇌ ATP [cytoplasm] + H2O [cytoplasm] + 2 H+ [cytoplasm] | several | - | COBRAProtein126 [lp_2363] and COBRAProtein127 [lp_2364] and COBRAProtein128 [lp_2365] and COBRAProtein129 [lp_2366] and COBRAProtein130 [lp_2367] and COBRAProtein131 [lp_2368] and COBRAProtein132 [lp_2369] and COBRAProtein133 [lp_2370] | -
CYTBD: cytochrome bd-type quinol oxidase, subunit 1 | O2 + 2 Ubiquinol-8 → 2 H2O + 2 Ubiquinone-8 | cytoplasm | - | COBRAProtein225 [lp_1126] and COBRAProtein224 [lp_1125] | - Closed in the default model.
QRr: Quinone reductase | H+ + NADPH + Ubiquinone-8 ⇌ NADP+ + Ubiquinol-8 | cytoplasm | - | COBRAProtein5 [lp_1521] | -
CYTBD2: menaquinol oxidase (7:1 protons) | 2 H+ [cytoplasm] + Menaquinol 7 [cytoplasm] + 0.5 O2 [cytoplasm] → H2O [cytoplasm] + 2 H+ [extracellular] + Menaquinone 7 [cytoplasm] | several | - | COBRAProtein224 [lp_1125] and COBRAProtein225 [lp_1126] and COBRAProtein226 [lp_1128] and COBRAProtein227 [lp_1129] | -
NADH7: NADH dehydrogenase (Menaquinone 7 & no proton) | H+ + Menaquinone 7 + NADH → Menaquinol 7 + NAD+ | cytoplasm | 1.6.5.3 | COBRAProtein546 [lp_0313] or COBRAProtein547 [lp_1069] | -